One subsystem of Recon3D_copy (cdanielmachado/fluxbound), a genome-scale metabolic model of Homo sapiens: 3 reactions and 3 genes.
The model file names no subsystems; reactions are grouped by the subsystem or pathway that their identifiers have in BiGG, VMH, KEGG or MetaCyc, so a group may be only a fragment of its pathway.

1. Transport of Myo-Inositol 1-Phosphate, Proton Symport
   H+ [extracellular space] + 1D-myo-Inositol 1-phosphate [extracellular space] <=> H+ [cytosol] + 1D-myo-Inositol 1-phosphate [cytosol]

2. Alkaline Ceramidase 1 (Acer1) Or Alkaline Ceramidase 3 (Acer3)
   Dihydroceramide (homo sapiens) + H2O => Rtotal c + Sphinganine  (endoplasmic reticulum)
   Genes: ACER1 or ACER3

3. Alkaline Ceramidase 2 (Acer2) Or Alkaline Ceramidase 3 (Acer3)
   Ceramide (homo sapiens) + H2O => Rtotal c + Sphingosine cytosol  (golgi apparatus)
   Genes: ACER2 or ACER3

Subsystem: Exchange/demand reaction